One subsystem of Ruminococcus gnavus ATCC 29149 (medlocklab/iterative_pfba), a genome-scale metabolic model of Mediterraneibacter gnavus ATCC 29149: 4 reactions and 13 genes.
The model file names no subsystems; reactions are grouped by the subsystem or pathway that their identifiers have in BiGG, VMH, KEGG or MetaCyc, so a group may be only a fragment of its pathway.

reaction | equation | compartment | EC | gene rule | PMID
beta-D-Galactosyl-1,4-beta-D-glucosylceramide galactohydrolase | H2O + LacCer <-> Galactose + Glucocerebroside | cytosol | 3.2.1.23 | 411470__SBML_DOT)SBML_DOT__peg_._1674 or 411470__SBML_DOT)SBML_DOT__peg_._2471 or 411470__SBML_DOT)SBML_DOT__peg_._2530 or 411470__SBML_DOT)SBML_DOT__peg_._3006 or 411470__SBML_DOT)SBML_DOT__peg_._3065 or 411470__SBML_DOT)SBML_DOT__peg_._604 | -
Digalactosylceramide galactohydrolase | H2O + Digalactosylceramide <-> Galactose + Cerebroside | cytosol | 3.2.1.22 | 411470__SBML_DOT)SBML_DOT__peg_._1428 | -
Acylneuraminyl hydrolase | Neu5Ac + Cerebroside <-> H2O + GM4 | cytosol | 3.2.1.18 | 411470__SBML_DOT)SBML_DOT__peg_._1291 or 411470__SBML_DOT)SBML_DOT__peg_._2533 or 411470__SBML_DOT)SBML_DOT__peg_._3009 or 411470__SBML_DOT)SBML_DOT__peg_._3543 or 411470__SBML_DOT)SBML_DOT__peg_._3546 | -
beta-D-Galactosyl-1,4-beta-D-glucosylceramide galactohydrolase | H2O + LacCer <-> beta D-Galactose + Glucocerebroside | cytosol | 3.2.1.23 | 411470__SBML_DOT)SBML_DOT__peg_._1674 or 411470__SBML_DOT)SBML_DOT__peg_._2471 or 411470__SBML_DOT)SBML_DOT__peg_._2530 or 411470__SBML_DOT)SBML_DOT__peg_._3006 or 411470__SBML_DOT)SBML_DOT__peg_._3065 or 411470__SBML_DOT)SBML_DOT__peg_._604 | -

Genes: 411470__SBML_DOT, SBML_DOT__peg_._1674, SBML_DOT__peg_._2471, SBML_DOT__peg_._2530, SBML_DOT__peg_._3006, SBML_DOT__peg_._3065, SBML_DOT__peg_._604, SBML_DOT__peg_._1291, SBML_DOT__peg_._2533, SBML_DOT__peg_._3009, SBML_DOT__peg_._3543, SBML_DOT__peg_._3546, SBML_DOT__peg_._1428

Subsystem: Sphingolipid metabolism